A KEGG organism pathway
Organism: Rhodococcus pseudokoreensis (Prokaryotes > Bacteria > Actinomycetota > Rhodococcus) (part 4 of 4)
Projected from a reference pathway through KEGG orthologs, so not all of it need apply to this organism.

Further reactions:
trans-3-Chloro-2-propene-1-ol <=> trans-3-Chloroallyl aldehyde. trans-3-Chloro-2-propene-1-ol + NAD+ <=> trans-3-Chloroallyl aldehyde + NADH + H+ (R05233, EC 1.1.1.1). Catalysed by alcohol dehydrogenase: JWS13_42575; S-(hydroxymethyl)glutathione dehydrogenase / alcohol dehydrogenase: JWS13_26690, JWS13_40180; alcohol dehydrogenase, propanol-preferring: JWS13_12380, JWS13_18210, JWS13_19770, JWS13_30980, JWS13_34630, JWS13_42125, JWS13_42170.
trans-3-Chloroallyl aldehyde <=> trans-3-Chloroacrylic acid. trans-3-Chloroallyl aldehyde + H2O <=> trans-3-Chloroacrylic acid + 2 H+ (R05237, EC 1.2.1.3). Catalysed by aldehyde dehydrogenase (NAD+): JWS13_05020, JWS13_14980, JWS13_15070, JWS13_16185, JWS13_18680, JWS13_19450, JWS13_19870, JWS13_28055, JWS13_28260, JWS13_28350, JWS13_28355, JWS13_28445, JWS13_28680, JWS13_28710, JWS13_28835, JWS13_30585, JWS13_31365, JWS13_32505, JWS13_32675, JWS13_35050, JWS13_37040, JWS13_42505.
cis-3-Chloro-2-propene-1-ol <=> cis-3-Chloroallyl aldehyde. cis-3-Chloro-2-propene-1-ol + NAD+ <=> cis-3-Chloroallyl aldehyde + NADH + H+ (R05234, EC 1.1.1.1). Catalysed by alcohol dehydrogenase: JWS13_42575; S-(hydroxymethyl)glutathione dehydrogenase / alcohol dehydrogenase: JWS13_26690, JWS13_40180; alcohol dehydrogenase, propanol-preferring: JWS13_12380, JWS13_18210, JWS13_19770, JWS13_30980, JWS13_34630, JWS13_42125, JWS13_42170.
cis-3-Chloroallyl aldehyde <=> cis-3-Chloroacrylic acid. cis-3-Chloroallyl aldehyde + H2O <=> cis-3-Chloroacrylic acid + 2 H+ (R05238, EC 1.2.1.3). Catalysed by aldehyde dehydrogenase (NAD+): JWS13_05020, JWS13_14980, JWS13_15070, JWS13_16185, JWS13_18680, JWS13_19450, JWS13_19870, JWS13_28055, JWS13_28260, JWS13_28350, JWS13_28355, JWS13_28445, JWS13_28680, JWS13_28710, JWS13_28835, JWS13_30585, JWS13_31365, JWS13_32505, JWS13_32675, JWS13_35050, JWS13_37040, JWS13_42505.
2,4-Dichlorophenol <=> 3,5-Dichlorocatechol. 2,4-Dichlorophenol + Oxygen + NADPH + H+ <=> 3,5-Dichlorocatechol + NADP+ + H2O (R03997, EC 1.14.13.20). Catalysed by 2,4-dichlorophenol 6-monooxygenase: JWS13_03800, JWS13_05395, JWS13_45120.
3-Vinylcatechol <=> 2-Hydroxy-6-oxoocta-2,4,7-trienoate. 3-Vinylcatechol + Oxygen <=> 2-Hydroxy-6-oxoocta-2,4,7-trienoate (R05404, EC 1.13.11.2). Catalysed by catechol 2,3-dioxygenase: JWS13_24125.
2-Hydroxy-6-oxoocta-2,4,7-trienoate <=> 2-Hydroxy-2,4-pentadienoate + Acrylic acid. 2-Hydroxy-6-oxoocta-2,4,7-trienoate + H2O <=> 2-Hydroxy-2,4-pentadienoate + Acrylic acid (R05362, EC 3.7.1.9). Catalysed by 2-hydroxymuconate-semialdehyde hydrolase: JWS13_02075, JWS13_24120.
Phenylacetaldehyde <=> Phenylacetic acid. Phenylacetaldehyde + NAD+ + H2O <=> Phenylacetic acid + NADH + H+ (R02536, EC 1.2.1.39, 1.2.1.5). Catalysed by aldehyde dehydrogenase (NAD(P)+): JWS13_37225; phenylacetaldehyde dehydrogenase: JWS13_32470, JWS13_32700.
Phenylacetaldehyde <=> Phenylacetic acid. Phenylacetaldehyde + NADP+ + H2O <=> Phenylacetic acid + NADPH + H+ (R02537, EC 1.2.1.5). Catalysed by aldehyde dehydrogenase (NAD(P)+): JWS13_37225.
Benzoylacetyl-CoA <=> Benzoyl-CoA. Benzoylacetyl-CoA + CoA <=> Benzoyl-CoA + Acetyl-CoA (R05506, EC 2.3.1.16). Catalysed by acetyl-CoA acyltransferase: JWS13_12100, JWS13_18585, JWS13_19210, JWS13_43270, JWS13_07260, JWS13_13855, JWS13_16715, JWS13_19760, JWS13_20275, JWS13_23325, JWS13_27220, JWS13_29385, JWS13_29490, JWS13_29600, JWS13_30670, JWS13_31815, JWS13_33910.
3-(3-Hydroxyphenyl)propanoic acid <=> 3-(2,3-Dihydroxyphenyl)propanoate. 3-(3-Hydroxyphenyl)propanoic acid + Oxygen + NADH + H+ <=> 3-(2,3-Dihydroxyphenyl)propanoate + H2O + NAD+ (R06786, EC 1.14.13.127). Catalysed by 3-(3-hydroxy-phenyl)propionate hydroxylase: JWS13_25900, JWS13_29015, JWS13_36355, JWS13_43400.
Phenylpropanoate <=> cis-3-(Carboxy-ethyl)-3,5-cyclo-hexadiene-1,2-diol. Phenylpropanoate + Oxygen + NADH + H+ <=> cis-3-(Carboxy-ethyl)-3,5-cyclo-hexadiene-1,2-diol + NAD+ (R06782, EC 1.14.12.19). Catalysed by 3-phenylpropionate/trans-cinnamate dioxygenase ferredoxin reductase component: JWS13_00600, JWS13_12365, JWS13_12795, JWS13_20300, JWS13_21280, JWS13_30150, JWS13_30295, JWS13_30595, JWS13_32290, JWS13_36555, JWS13_39340; 3-phenylpropionate/trans-cinnamate dioxygenase ferredoxin component: JWS13_21270.
2-Hydroxy-6-oxo-octa-2,4-dienoate <=> 2-Hydroxy-2,4-pentadienoate + Propanoate. 2-Hydroxy-6-oxo-octa-2,4-dienoate + H2O <=> 2-Hydroxy-2,4-pentadienoate + Propanoate (R05366, EC 3.7.1.-). Catalysed by 2-hydroxy-6-oxo-octa-2,4-dienoate hydrolase: JWS13_01685.
4-Chlorophenol <=> 4-Chlorocatechol. 4-Chlorophenol + Oxygen + NADPH + H+ <=> 4-Chlorocatechol + NADP+ + H2O (R05441, EC 1.14.13.20). Catalysed by 2,4-dichlorophenol 6-monooxygenase: JWS13_03800, JWS13_05395, JWS13_45120.
4-Chlorocatechol <=> 3-Chloro-cis,cis-muconate. 4-Chlorocatechol + Oxygen <=> 3-Chloro-cis,cis-muconate (R04258, EC 1.13.11.1). Catalysed by catechol 1,2-dioxygenase: catA.
4-Chlorocatechol <=> 5-Chloro-2-hydroxymuconic semialdehyde. 4-Chlorocatechol + Oxygen <=> 5-Chloro-2-hydroxymuconic semialdehyde (R05406, EC 1.13.11.2). Catalysed by catechol 2,3-dioxygenase: JWS13_24125.
Lactoyl-CoA <=> (S)-Lactate. Lactoyl-CoA + Acetate <=> (S)-Lactate + Acetyl-CoA (R05508, EC 2.8.3.1). Catalysed by propionate CoA-transferase: JWS13_33250.
cis-2-Chloro-4-carboxymethylenebut-2-en-1,4-olide <=> 2-Chloromaleylacetate. cis-2-Chloro-4-carboxymethylenebut-2-en-1,4-olide + H2O <=> 2-Chloromaleylacetate (R05511, EC 3.1.1.45). Catalysed by carboxymethylenebutenolidase: JWS13_24780, JWS13_34045.
trans-4-Carboxymethylenebut-2-en-4-olide <=> 2-Maleylacetate. trans-4-Carboxymethylenebut-2-en-4-olide + H2O <=> 2-Maleylacetate (R06838, EC 3.1.1.45). Catalysed by carboxymethylenebutenolidase: JWS13_24780, JWS13_34045.
3-Chlorocatechol <=> 3-Chloro-2-hydroxymuconic semialdehyde. 3-Chlorocatechol + Oxygen <=> 3-Chloro-2-hydroxymuconic semialdehyde (R07827, EC 1.13.11.39). Catalysed by biphenyl-2,3-diol 1,2-dioxygenase: bphC.
Urea-1-carboxylate <=> CO2. Urea-1-carboxylate + H2O <=> 2 CO2 + 2 Ammonia (R00005, EC 3.5.1.54). Catalysed by allophanate hydrolase: atzF (JWS13_34695).
D-Mannonate <=> 2-Dehydro-3-deoxy-D-gluconate. D-Mannonate <=> 2-Dehydro-3-deoxy-D-gluconate + H2O (R05606, EC 4.2.1.8). Catalysed by mannonate dehydratase: JWS13_31595.
Ferulate <=> Feruloyl-CoA. Ferulate + CoA + ATP <=> Feruloyl-CoA + Products of ATP breakdown (R05744, EC 6.2.1.34). Catalysed by trans-feruloyl-CoA synthase: couL (JWS13_16385).
(4S,7R)-4-Isopropenyl-7-methyl-2-oxo-oxepanone <=> (3S)-6-Hydroxy-3-isopropenyl-heptanoate. (4S,7R)-4-Isopropenyl-7-methyl-2-oxo-oxepanone + H2O <=> (3S)-6-Hydroxy-3-isopropenyl-heptanoate (R06392, EC 3.1.1.83). Catalysed by epsilon-lactone hydrolase: JWS13_11160, JWS13_28455, JWS13_31000, JWS13_31425, JWS13_42110, JWS13_42175, JWS13_43350.
(R)-Limonene <=> Limonene-1,2-epoxide. (R)-Limonene + NADH + Oxygen + H+ <=> Limonene-1,2-epoxide + NAD+ + H2O (R06398, EC 1.14.13.107). Catalysed by limonene 1,2-monooxygenase: JWS13_23210, JWS13_31105, JWS13_31250.
Limonene-1,2-epoxide <=> Limonene-1,2-diol. Limonene-1,2-epoxide + H2O <=> Limonene-1,2-diol (R05784, EC 3.3.2.8). Catalysed by limonene-1,2-epoxide hydrolase: JWS13_11870, JWS13_27055, JWS13_27335, JWS13_27345, JWS13_31130, JWS13_38395.
2,5-Dichloro-carboxymethylenebut-2-en-4-olide <=> 2,5-Dichloro-4-oxohex-2-enedioate. 2,5-Dichloro-carboxymethylenebut-2-en-4-olide + H2O <=> 2,5-Dichloro-4-oxohex-2-enedioate (R06835, EC 3.1.1.45). Catalysed by carboxymethylenebutenolidase: JWS13_24780, JWS13_34045.
2,5-Dichloro-4-oxohex-2-enedioate <=> 2-Chloro-3-oxoadipate. 2,5-Dichloro-4-oxohex-2-enedioate + 2 NADH + 2 H+ <=> 2-Chloro-3-oxoadipate + Hydrochloric acid + 2 NAD+ (R06848, EC 1.3.1.32). Catalysed by maleylacetate reductase: JWS13_43390.
4'-Hydroxyacetophenone <=> 4-Hydroxyphenyl acetate. 4'-Hydroxyacetophenone + NADPH + H+ + Oxygen <=> 4-Hydroxyphenyl acetate + NADP+ + H2O (R06892, EC 1.14.13.84). Catalysed by 4-hydroxyacetophenone monooxygenase: JWS13_12455, JWS13_31690.
1-Hydroxymethylnaphthalene <=> 1-Naphthaldehyde. 1-Hydroxymethylnaphthalene + NAD+ <=> 1-Naphthaldehyde + NADH + H+ (R06917, EC 1.1.1.1). Catalysed by alcohol dehydrogenase: JWS13_42575; S-(hydroxymethyl)glutathione dehydrogenase / alcohol dehydrogenase: JWS13_26690, JWS13_40180; alcohol dehydrogenase, propanol-preferring: JWS13_12380, JWS13_18210, JWS13_19770, JWS13_30980, JWS13_34630, JWS13_42125, JWS13_42170.
(2-Naphthyl)methanol <=> 2-Naphthaldehyde. (2-Naphthyl)methanol + NAD+ <=> 2-Naphthaldehyde + NADH + H+ (R06927, EC 1.1.1.1). Catalysed by alcohol dehydrogenase: JWS13_42575; S-(hydroxymethyl)glutathione dehydrogenase / alcohol dehydrogenase: JWS13_26690, JWS13_40180; alcohol dehydrogenase, propanol-preferring: JWS13_12380, JWS13_18210, JWS13_19770, JWS13_30980, JWS13_34630, JWS13_42125, JWS13_42170.
Phenylacetonitrile <=> 2-Phenylacetamide. Phenylacetonitrile + H2O <=> 2-Phenylacetamide (R07854, EC 4.2.1.84). Catalysed by nitrile hydratase subunit alpha: nthA; nitrile hydratase subunit beta: nthB.
2-Phenylacetamide <=> Phenylacetic acid. 2-Phenylacetamide + H2O <=> Phenylacetic acid + Ammonia (R02540, EC 3.5.1.4). Catalysed by amidase: JWS13_01295, JWS13_11060, JWS13_17980, JWS13_21120, JWS13_22980, JWS13_23485, JWS13_26105, JWS13_28090, JWS13_40030.
Phenylacetonitrile <=> Phenylacetic acid. Phenylacetonitrile + 2 H2O <=> Phenylacetic acid + Ammonia (R07855, EC 3.5.5.1). Catalysed by nitrilase: JWS13_19385.
Bromoxynil <=> 3,5-Dibromo-4-hydroxybenzamide. Bromoxynil + H2O <=> 3,5-Dibromo-4-hydroxybenzamide (R07780, EC 4.2.1.84). Catalysed by nitrile hydratase subunit alpha: nthA; nitrile hydratase subunit beta: nthB.
Thiobenzamide <=> Thiobenzamide S-oxide. Thiobenzamide + Oxygen + NADPH + H+ <=> Thiobenzamide S-oxide + NADP+ + H2O (R07836, EC 1.14.13.-). Catalysed by monooxygenase: JWS13_29295.
Thiobenzamide S-oxide <=> Thiobenzamide S,S-dioxide. Thiobenzamide S-oxide + NADPH + H+ + Oxygen <=> Thiobenzamide S,S-dioxide + NADP+ + H2O (R07837, EC 1.14.13.-). Catalysed by monooxygenase: JWS13_29295.
Benzonitrile <=> Benzoate. Benzonitrile + 2 H2O <=> Benzoate + Ammonia (R05591, EC 3.5.5.1). Catalysed by nitrilase: JWS13_19385.
Benzonitrile <=> Benzamide. Benzonitrile + H2O <=> Benzamide (R05596, EC 4.2.1.84). Catalysed by nitrile hydratase subunit alpha: nthA; nitrile hydratase subunit beta: nthB.
Benzamide <=> Benzoate. Benzamide + H2O <=> Benzoate + Ammonia (R05590, EC 3.5.1.4). Catalysed by amidase: JWS13_01295, JWS13_11060, JWS13_17980, JWS13_21120, JWS13_22980, JWS13_23485, JWS13_26105, JWS13_28090, JWS13_40030.
Trinitrotoluene <=> 4-Hydroxylamino-2,6-dinitrotoluene. Trinitrotoluene + 2 NADPH + 2 H+ <=> 4-Hydroxylamino-2,6-dinitrotoluene + 2 NADP+ + H2O (R08014, EC 1.-.-.-). Catalysed by N-ethylmaleimide reductase: JWS13_14885, JWS13_23495.
2,4-Diamino-6-nitrotoluene <=> 2,4-Diamino-6-hydroxylaminotoluene (R08034, EC 1.12.99.6). Catalysed by hydrogenase large subunit: JWS13_19190; hydrogenase small subunit: JWS13_19195.
Trinitrotoluene <=> 4-Hydroxylamino-2,6-dinitrotoluene. Trinitrotoluene + 2 NADH + 2 H+ <=> 4-Hydroxylamino-2,6-dinitrotoluene + 2 NAD+ + H2O (R08017, EC 1.-.-.-). Catalysed by N-ethylmaleimide reductase: JWS13_14885, JWS13_23495.
Trinitrotoluene <=> 2-Hydroxylamino-4,6-dinitrotoluene. Trinitrotoluene + 2 NADH + 2 H+ <=> 2-Hydroxylamino-4,6-dinitrotoluene + 2 NAD+ + H2O (R08042, EC 1.-.-.-). Catalysed by N-ethylmaleimide reductase: JWS13_14885, JWS13_23495.
Links (R)-(+)-Citronellal and Citronellate. (R)-(+)-Citronellal + NAD+ + H2O <=> Citronellate + NADH + H+ (R08087, EC 1.2.1.-). Catalysed by citronellol/citronellal dehydrogenase: JWS13_19565, JWS13_26595.
Links (S)-(-)-Citronellal and Citronellate. (S)-(-)-Citronellal + NAD+ + H2O <=> Citronellate + NADH + H+ (R08096, EC 1.2.1.-). Catalysed by citronellol/citronellal dehydrogenase: JWS13_19565, JWS13_26595.
2-Fluorobenzoate <=> 2-Fluorocyclohexadiene-cis,cis-1,2-diol-1-carboxylate. 2-Fluorobenzoate + NADH + H+ + Oxygen <=> 2-Fluorocyclohexadiene-cis,cis-1,2-diol-1-carboxylate + NAD+ (R08100, EC 1.14.12.10). Catalysed by benzoate/toluate 1,2-dioxygenase subunit alpha: benA; benzoate/toluate 1,2-dioxygenase subunit beta: benB; benzoate/toluate 1,2-dioxygenase reductase component: JWS13_33425.
2-Fluorobenzoate <=> 6-Fluorocyclohexadiene-cis,cis-1,2-diol-1-carboxylate. 2-Fluorobenzoate + NADH + H+ + Oxygen <=> 6-Fluorocyclohexadiene-cis,cis-1,2-diol-1-carboxylate + NAD+ (R08101, EC 1.14.12.10). Catalysed by benzoate/toluate 1,2-dioxygenase subunit alpha: benA; benzoate/toluate 1,2-dioxygenase subunit beta: benB; benzoate/toluate 1,2-dioxygenase reductase component: JWS13_33425.
3-Fluorocatechol <=> 2-Fluoro-cis,cis-muconate. 3-Fluorocatechol + Oxygen <=> 2-Fluoro-cis,cis-muconate (R08114, EC 1.13.11.1). Catalysed by catechol 1,2-dioxygenase: catA.
5-Fluoromuconolactone <=> 2-Maleylacetate. 5-Fluoromuconolactone + H2O <=> 2-Maleylacetate + Hydrofluoric acid (R08120, EC 3.1.1.45). Catalysed by carboxymethylenebutenolidase: JWS13_24780, JWS13_34045.
4-Fluorocatechol <=> 3-Fluoro-cis,cis-muconate. 4-Fluorocatechol + Oxygen <=> 3-Fluoro-cis,cis-muconate (R08115, EC 1.13.11.1). Catalysed by catechol 1,2-dioxygenase: catA.
3-Fluoro-cis,cis-muconate <=> 4-Fluoromuconolactone (R08116, EC 5.5.1.1). Catalysed by muconate cycloisomerase: JWS13_33490.
4-Fluoromuconolactone <=> 2-Maleylacetate. 4-Fluoromuconolactone + H2O <=> 2-Maleylacetate + Hydrofluoric acid (R08121, EC 3.1.1.45). Catalysed by carboxymethylenebutenolidase: JWS13_24780, JWS13_34045.
3-Fluorobenzoate <=> 3-Fluorocyclohexadiene-cis,cis-1,2-diol-1-carboxylate. 3-Fluorobenzoate + NADH + Oxygen + H+ <=> 3-Fluorocyclohexadiene-cis,cis-1,2-diol-1-carboxylate + NAD+ (R08108, EC 1.14.12.10). Catalysed by benzoate/toluate 1,2-dioxygenase subunit alpha: benA; benzoate/toluate 1,2-dioxygenase subunit beta: benB; benzoate/toluate 1,2-dioxygenase reductase component: JWS13_33425.
3-Fluorocyclohexadiene-cis,cis-1,2-diol-1-carboxylate <=> 3-Fluorocatechol. 3-Fluorocyclohexadiene-cis,cis-1,2-diol-1-carboxylate + NAD+ <=> 3-Fluorocatechol + NADH + CO2 + H+ (R08111, EC 1.3.1.25). Catalysed by dihydroxycyclohexadiene carboxylate dehydrogenase: JWS13_33420.
3-Fluorobenzoate <=> 5-Fluorocyclohexadiene-cis,cis-1,2-diol-1-carboxylate. 3-Fluorobenzoate + NADH + H+ + Oxygen <=> 5-Fluorocyclohexadiene-cis,cis-1,2-diol-1-carboxylate + NAD+ (R08109, EC 1.14.12.10). Catalysed by benzoate/toluate 1,2-dioxygenase subunit alpha: benA; benzoate/toluate 1,2-dioxygenase subunit beta: benB; benzoate/toluate 1,2-dioxygenase reductase component: JWS13_33425.
5-Fluorocyclohexadiene-cis,cis-1,2-diol-1-carboxylate <=> 4-Fluorocatechol. 5-Fluorocyclohexadiene-cis,cis-1,2-diol-1-carboxylate + NAD+ <=> 4-Fluorocatechol + NADH + CO2 + H+ (R08112, EC 1.3.1.25). Catalysed by dihydroxycyclohexadiene carboxylate dehydrogenase: JWS13_33420.
4-Fluorobenzoate <=> 4-Fluorocyclohexadiene-cis,cis-1,2-diol-1-carboxylate. 4-Fluorobenzoate + NADH + H+ + Oxygen <=> 4-Fluorocyclohexadiene-cis,cis-1,2-diol-1-carboxylate + NAD+ (R08110, EC 1.14.12.10). Catalysed by benzoate/toluate 1,2-dioxygenase subunit alpha: benA; benzoate/toluate 1,2-dioxygenase subunit beta: benB; benzoate/toluate 1,2-dioxygenase reductase component: JWS13_33425.
4-Fluorocyclohexadiene-cis,cis-1,2-diol-1-carboxylate <=> 4-Fluorocatechol. 4-Fluorocyclohexadiene-cis,cis-1,2-diol-1-carboxylate + NAD+ <=> 4-Fluorocatechol + NADH + CO2 + H+ (R08113, EC 1.3.1.25). Catalysed by dihydroxycyclohexadiene carboxylate dehydrogenase: JWS13_33420.
L-Fucose <=> L-Fucono-1,5-lactone. L-Fucose + NAD+ <=> L-Fucono-1,5-lactone + NADH + H+ (R08926, EC 1.1.1.122). Catalysed by D-threo-aldose 1-dehydrogenase: JWS13_33295.
Tetrachlorocatechol <=> Tetrachloro-cis,cis-muconate. Tetrachlorocatechol + Oxygen <=> Tetrachloro-cis,cis-muconate (R09134, EC 1.13.11.1). Catalysed by catechol 1,2-dioxygenase: catA.
2,3,5-Trichlorodienelactone <=> 2,3,5-Trichloromaleylacetate. 2,3,5-Trichlorodienelactone + H2O <=> 2,3,5-Trichloromaleylacetate (R09136, EC 3.1.1.45). Catalysed by carboxymethylenebutenolidase: JWS13_24780, JWS13_34045.
2,3,5-Trichloromaleylacetate <=> 2,4-Dichloro-3-oxoadipate. 2,3,5-Trichloromaleylacetate + 2 NADH + 2 H+ <=> 2,4-Dichloro-3-oxoadipate + 2 NAD+ + Hydrochloric acid (R09137, EC 1.3.1.32). Catalysed by maleylacetate reductase: JWS13_43390.
2,3,5-Trichloromaleylacetate <=> 2,4-Dichloro-3-oxoadipate. 2,3,5-Trichloromaleylacetate + 2 NADPH + 2 H+ <=> 2,4-Dichloro-3-oxoadipate + 2 NADP+ + Hydrochloric acid (R09138, EC 1.3.1.32). Catalysed by maleylacetate reductase: JWS13_43390.
3-Chloro-2-methyldienelactone <=> 3-Chloro-2-methylmaleylacetate. 3-Chloro-2-methyldienelactone + H2O <=> 3-Chloro-2-methylmaleylacetate (R09220, EC 3.1.1.45). Catalysed by carboxymethylenebutenolidase: JWS13_24780, JWS13_34045.
2-Chloro-5-methyl-cis-dienelactone <=> 2-Chloro-5-methylmaleylacetate. 2-Chloro-5-methyl-cis-dienelactone + H2O <=> 2-Chloro-5-methylmaleylacetate (R09222, EC 3.1.1.45). Catalysed by carboxymethylenebutenolidase: JWS13_24780, JWS13_34045.
2-Chloro-5-methylmaleylacetate <=> 5-Methylmaleylacetate. 2-Chloro-5-methylmaleylacetate + NADH + H+ <=> 5-Methylmaleylacetate + NAD+ + Hydrochloric acid (R09223, EC 1.3.1.32). Catalysed by maleylacetate reductase: JWS13_43390.
5-Methylmaleylacetate <=> 2-Methyl-3-oxoadipate. 5-Methylmaleylacetate + NADH + H+ <=> 2-Methyl-3-oxoadipate + NAD+ (R09224, EC 1.3.1.32). Catalysed by maleylacetate reductase: JWS13_43390.
(S)-Limonene <=> (4S)-Limonene-1,2-epoxide. (S)-Limonene + NADH + H+ + Oxygen <=> (4S)-Limonene-1,2-epoxide + NAD+ + H2O (R09385, EC 1.14.13.107). Catalysed by limonene 1,2-monooxygenase: JWS13_23210, JWS13_31105, JWS13_31250.
(4S)-Limonene-1,2-epoxide <=> (1R,2R,4S)-Limonene-1,2-diol. (4S)-Limonene-1,2-epoxide + H2O <=> (1R,2R,4S)-Limonene-1,2-diol (R09387, EC 3.3.2.8). Catalysed by limonene-1,2-epoxide hydrolase: JWS13_11870, JWS13_27055, JWS13_27335, JWS13_27345, JWS13_31130, JWS13_38395.
(S)-Limonene <=> (4S)-Limonene-1,2-epoxide. (S)-Limonene + NADPH + Oxygen + H+ <=> (4S)-Limonene-1,2-epoxide + NADP+ + H2O (R09389, EC 1.14.13.107). Catalysed by limonene 1,2-monooxygenase: JWS13_23210, JWS13_31105, JWS13_31250.
(R)-Limonene <=> Limonene-1,2-epoxide. (R)-Limonene + NADPH + Oxygen + H+ <=> Limonene-1,2-epoxide + NADP+ + H2O (R09393, EC 1.14.13.107). Catalysed by limonene 1,2-monooxygenase: JWS13_23210, JWS13_31105, JWS13_31250.
1D-chiro-Inositol <=> 1-Keto-D-chiro-inositol. 1D-chiro-Inositol + NAD+ <=> 1-Keto-D-chiro-inositol + NADH + H+ (R09951, EC 1.1.1.369). Catalysed by myo-inositol 2-dehydrogenase / D-chiro-inositol 1-dehydrogenase: JWS13_15260, JWS13_15275, JWS13_15720, iolG, JWS13_23670, JWS13_39460.
5-Androstene-3,17-dione <=> Androstenedione (R09955, EC 5.3.3.1). Catalysed by steroid Delta-isomerase: JWS13_18570, JWS13_25575.
Links beta-Citronellol and (R)-(+)-Citronellal. beta-Citronellol + NAD+ <=> (R)-(+)-Citronellal + NADH + H+ (R10125, EC 1.1.1.-). Catalysed by citronellol/citronellal dehydrogenase: JWS13_19565, JWS13_26595.
Links (-)-Citronellol and (S)-(-)-Citronellal. (-)-Citronellol + NAD+ <=> (S)-(-)-Citronellal + NADH + H+ (R10126, EC 1.1.1.-). Catalysed by citronellol/citronellal dehydrogenase: JWS13_19565, JWS13_26595.
Methanesulfonic acid <=> Sulfite. Methanesulfonic acid + Reduced FMN + Oxygen <=> FMN + Sulfite + H2O + Formaldehyde (R10206, EC 1.14.14.34, 1.14.14.5). Catalysed by FMN reductase: JWS13_18835, JWS13_37120; alkanesulfonate monooxygenase: JWS13_33175, JWS13_42910.
Resorcinol <=> Benzene-1,2,4-triol. Resorcinol + Oxygen + NADPH + H+ <=> Benzene-1,2,4-triol + NADP+ + H2O (R05249, EC 1.14.13.219). Catalysed by resorcinol 4-hydroxylase (NADPH): JWS13_43960.
o-Methoxyphenol <=> Catechol. o-Methoxyphenol + [Reduced NADPH---hemoprotein reductase] + Oxygen <=> Catechol + [Oxidized NADPH---hemoprotein reductase] + Formaldehyde + H2O (R12301, EC 1.14.14.-). Catalysed by aromatic O-demethylase, cytochrome P450 subunit: JWS13_12765, JWS13_33445; aromatic O-demethylase, reductase subunit: JWS13_33440.
(-)-3-exo-Hydroxycamphor <=> (-)-Bornane-2,5-dione. (-)-3-exo-Hydroxycamphor + NAD+ <=> (-)-Bornane-2,5-dione + NADH + H+ (R13093, EC 1.1.1.327). Catalysed by 5-exo-hydroxycamphor dehydrogenase: JWS13_12310.
(-)-Bornane-2,5-dione <=> (-)-5-Oxo-1,2-campholide. (-)-Bornane-2,5-dione + Reduced FMN + Oxygen <=> (-)-5-Oxo-1,2-campholide + FMN + H2O (R12149, EC 1.14.14.155). Catalysed by 3,6-diketocamphane 1,6-monooxygenase: JWS13_12395.
4-Oxocyclohex-2-ene-1-carboxylate <=> 4-Oxocyclohex-2,5-dienecarboxylate (R13325). Catalysed by 4-oxocyclohex-2-ene-1-carboxylate desaturase: JWS13_29325, JWS13_31330.
2-Aminoethylphosphonate <=> Phosphonoacetaldehyde. 2-Aminoethylphosphonate + Oxygen + H2O <=> Phosphonoacetaldehyde + Ammonia + Hydrogen peroxide (R13389, EC 1.5.3.27). Catalysed by 2-(methylaminoethyl)phosphonate oxidase: JWS13_25590.
3,24-Dioxocholest-4-en-26-oyl-CoA <=> 3-Oxochol-4-en-24-oyl-CoA. 3,24-Dioxocholest-4-en-26-oyl-CoA + CoA <=> 3-Oxochol-4-en-24-oyl-CoA + Propanoyl-CoA (R13467, EC 2.3.1.16). Catalysed by acetyl-CoA acyltransferase: JWS13_12100, JWS13_18585, JWS13_19210, JWS13_43270, JWS13_07260, JWS13_13855, JWS13_16715, JWS13_19760, JWS13_20275, JWS13_23325, JWS13_27220, JWS13_29385, JWS13_29490, JWS13_29600, JWS13_30670, JWS13_31815, JWS13_33910.
3-Oxochol-4-en-24-oyl-CoA <=> 3-Oxochol-4,22-dien-24-oyl-CoA. 3-Oxochol-4-en-24-oyl-CoA + Acceptor <=> 3-Oxochol-4,22-dien-24-oyl-CoA + Reduced acceptor (R13468, EC 1.3.99.-). Catalysed by 3-oxochol-4-en-24-oyl-CoA dehydrogenase: JWS13_20660.
(22S)-Hydroxy-3-oxochol-4-en-24-oyl-CoA <=> 3,22-Dioxochol-4-en-24-oyl-CoA. (22S)-Hydroxy-3-oxochol-4-en-24-oyl-CoA + NAD+ <=> 3,22-Dioxochol-4-en-24-oyl-CoA + NADH + H+ (R13470, EC 1.1.1.-). Catalysed by (22S)-hydroxy-3-oxochol-4-en-24-oyl-CoA dehydrogenase: JWS13_12235, JWS13_18500.
3,22-Dioxochol-4-en-24-oyl-CoA <=> 3-Oxopregnene-20-carboxyl-CoA. 3,22-Dioxochol-4-en-24-oyl-CoA + CoA <=> 3-Oxopregnene-20-carboxyl-CoA + Acetyl-CoA (R13471, EC 2.3.1.16). Catalysed by acetyl-CoA acyltransferase: JWS13_12100, JWS13_18585, JWS13_19210, JWS13_43270, JWS13_07260, JWS13_13855, JWS13_16715, JWS13_19760, JWS13_20275, JWS13_23325, JWS13_27220, JWS13_29385, JWS13_29490, JWS13_29600, JWS13_30670, JWS13_31815, JWS13_33910.
3-Oxo-4,17-pregnadiene-20-carboxyl-CoA <=> 17-Hydroxy-3-oxo-4-pregnene-20-carboxyl-CoA. 3-Oxo-4,17-pregnadiene-20-carboxyl-CoA + H2O <=> 17-Hydroxy-3-oxo-4-pregnene-20-carboxyl-CoA (R13473, EC 4.2.1.-). Catalysed by 3-oxo-4,17-pregnadiene-20-carboxyl-CoA hydratase alpha subunit: JWS13_12045, JWS13_20645; 3-oxo-4,17-pregnadiene-20-carboxyl-CoA hydratase beta subunit: JWS13_12035, JWS13_20640.
17-Hydroxy-3-oxo-4-pregnene-20-carboxyl-CoA <=> Androstenedione. 17-Hydroxy-3-oxo-4-pregnene-20-carboxyl-CoA <=> Androstenedione + Propanoyl-CoA (R13474, EC 4.1.3.-). Catalysed by 17-hydroxy-3-oxo-4-pregnene-20-carboxyl-CoA lyase: JWS13_12030, JWS13_20635.
(2E)-3-[(3aS,4S,5R,7aS)-5-Hydroxy-7a-methyl-1-oxooctahydro-1H-inden-4-yl]prop-2-enoyl-CoA <=> 3-[(3aS,4S,5R,7aS)-5-Hydroxy-7a-methyl-1-oxooctahydro-1H-inden-4-yl]-3-hydroxypropanoyl-CoA. (2E)-3-[(3aS,4S,5R,7aS)-5-Hydroxy-7a-methyl-1-oxooctahydro-1H-inden-4-yl]prop-2-enoyl-CoA + H2O <=> 3-[(3aS,4S,5R,7aS)-5-Hydroxy-7a-methyl-1-oxooctahydro-1H-inden-4-yl]-3-hydroxypropanoyl-CoA (R13477, EC 4.2.1.-). Catalysed by enoyl-CoA hydratase: JWS13_28955, JWS13_42350.
3-[(3aS,4S,5R,7aS)-5-Hydroxy-7a-methyl-1-oxooctahydro-1H-inden-4-yl]-3-oxopropanoyl-CoA <=> (3aS,4S,5R,7aS)-5-Hydroxy-7a-methyl-1-oxooctahydro-1H-indene-4-carboxyl-CoA + Acetyl-CoA. 3-[(3aS,4S,5R,7aS)-5-Hydroxy-7a-methyl-1-oxooctahydro-1H-inden-4-yl]-3-oxopropanoyl-CoA + CoA <=> (3aS,4S,5R,7aS)-5-Hydroxy-7a-methyl-1-oxooctahydro-1H-indene-4-carboxyl-CoA + Acetyl-CoA (R13479, EC 2.3.1.16). Catalysed by acetyl-CoA acyltransferase: JWS13_12100, JWS13_18585, JWS13_19210, JWS13_43270, JWS13_07260, JWS13_13855, JWS13_16715, JWS13_19760, JWS13_20275, JWS13_23325, JWS13_27220, JWS13_29385, JWS13_29490, JWS13_29600, JWS13_30670, JWS13_31815, JWS13_33910.
(3aS,4S,5R,7aS)-5-Hydroxy-7a-methyl-1-oxooctahydro-1H-indene-4-carboxyl-CoA <=> (7aS)-7a-Methyl-1,5-dioxo-2,3,5,6,7,7a-hexahydro-1H-indene-4-carboxyl-CoA (R13480). Catalysed by hydroxylacyl dehydrogenase: JWS13_19220; acyl-CoA dehydrogenase: JWS13_18750.
(3R)-2-(2-carboxyethyl)-3-methyl-6-oxocyclohex-1-ene-1-carboxyl-CoA <=> 9-Carboxy-6-methyl-3,7-dioxononanoyl-CoA. (3R)-2-(2-carboxyethyl)-3-methyl-6-oxocyclohex-1-ene-1-carboxyl-CoA + H2O <=> 9-Carboxy-6-methyl-3,7-dioxononanoyl-CoA (R13482, EC 4.1.-.-). Catalysed by COCHEA-CoA hydrolase alpha subunit: JWS13_18740; COCHEA-CoA hydrolase beta subunit: JWS13_18745.
9-Carboxy-6-methyl-3,7-dioxononanoyl-CoA <=> 7-Carboxy-4-methyl-5-oxoheptanoyl-CoA. 9-Carboxy-6-methyl-3,7-dioxononanoyl-CoA + CoA <=> 7-Carboxy-4-methyl-5-oxoheptanoyl-CoA + Acetyl-CoA (R13483, EC 2.3.1.16). Catalysed by acetyl-CoA acyltransferase: JWS13_12100, JWS13_18585, JWS13_19210, JWS13_43270, JWS13_07260, JWS13_13855, JWS13_16715, JWS13_19760, JWS13_20275, JWS13_23325, JWS13_27220, JWS13_29385, JWS13_29490, JWS13_29600, JWS13_30670, JWS13_31815, JWS13_33910.
4-Nitrobenzoate <=> 4-Hydroxylaminobenzoate. 4-Nitrobenzoate + 2 NADPH + 2 H+ <=> 4-Hydroxylaminobenzoate + 2 NADP+ + H2O (R13557, EC 1.7.1.-). Catalysed by 4-nitrobenzoate reductase: JWS13_43460.
4-Hydroxylaminobenzoate <=> 3,4-Dihydroxybenzoate. 4-Hydroxylaminobenzoate + H2O <=> 3,4-Dihydroxybenzoate + Ammonia (R13558, EC 4.3.3.-). Catalysed by 4-hydroxylaminobenzoate lyase: JWS13_43465.
Guanidine <=> Carboxyguanidine. ATP + Guanidine + HCO3- <=> ADP + Orthophosphate + Carboxyguanidine (R13626, EC 6.3.4.26). Catalysed by urea/guanidine carboxylase: JWS13_06960, uca (JWS13_34700).
Carboxyguanidine <=> Urea-1-carboxylate. Carboxyguanidine + H2O <=> Urea-1-carboxylate + Ammonia (R13628, EC 3.5.1.140). Catalysed by carboxyguanidine deiminase: JWS13_06970; carboxyguanidine deiminase: JWS13_06965.

Other genes on the map:
JWS13_13795: CoA transferase [K01796; EC 5.1.99.4]
JWS13_15105: CoA transferase [K01796; EC 5.1.99.4]
JWS13_16740: CoA transferase [K01796; EC 5.1.99.4]
JWS13_26170: CoA transferase [K01796; EC 5.1.99.4]
JWS13_27235: CoA transferase [K01796; EC 5.1.99.4]
JWS13_28785: CoA transferase [K01796; EC 5.1.99.4]
JWS13_30230: CoA transferase [K01796; EC 5.1.99.4]
JWS13_30320: CoA transferase [K01796; EC 5.1.99.4]
JWS13_30570: CoA transferase [K01796; EC 5.1.99.4]
JWS13_30705: CoA transferase [K01796; EC 5.1.99.4]
JWS13_31235: CoA transferase [K01796; EC 5.1.99.4]
JWS13_31280: CoA transferase [K01796; EC 5.1.99.4]
JWS13_12370: 2Fe-2S iron-sulfur cluster binding domain-containing protein [K04755]
JWS13_12790: 2Fe-2S iron-sulfur cluster binding domain-containing protein [K04755]
JWS13_20305: 2Fe-2S iron-sulfur cluster binding domain-containing protein [K04755]
JWS13_30155: (2Fe-2S)-binding protein [K04755]
JWS13_30300: 2Fe-2S iron-sulfur cluster binding domain-containing protein [K04755]
JWS13_30605: 2Fe-2S iron-sulfur cluster binding domain-containing protein [K04755]
JWS13_30860: 2Fe-2S iron-sulfur cluster binding domain-containing protein [K04755]
sfnG (JWS13_33155): dimethyl sulfone monooxygenase SfnG [K17228; EC 1.14.14.35]
JWS13_37055: LLM class flavin-dependent oxidoreductase [K17228; EC 1.14.14.35]
JWS13_20655: acyl-CoA/acyl-ACP dehydrogenase [K22821; EC 1.3.99.-]
JWS13_20650: acyl-CoA dehydrogenase family protein [K22822; EC 1.3.99.-]
JWS13_30290: cytochrome P450 [K27672; EC 1.14.15.40]
JWS13_12090: MaoC family dehydratase N-terminal domain-containing protein [K28218; EC 4.2.1.-]
JWS13_20480: MaoC family dehydratase N-terminal domain-containing protein [K28218; EC 4.2.1.-]
JWS13_19250: acyl-CoA dehydrogenase family protein [K28221; EC 1.3.99.-]
JWS13_19225: acyl-CoA dehydrogenase family protein [K28222; EC 1.3.99.-]
JWS13_18725: SDR family oxidoreductase [K28225; EC 1.1.-.-]
JWS13_18735: enoyl-CoA hydratase family protein [K28227; EC 4.1.-.-]
JWS13_19240: acyl-CoA dehydrogenase family protein [K28230; EC 1.3.99.-]
JWS13_19245: acyl-CoA dehydrogenase family protein [K28231; EC 1.3.99.-]
JWS13_05990: enoyl-CoA hydratase [K28232; EC 4.2.1.-]
JWS13_19235: enoyl-CoA hydratase [K28232; EC 4.2.1.-]
nphA (JWS13_19000): NADH-dependent flavin reductase [K29136; EC 1.5.1.36]

The pathway described above: Microbial metabolism in diverse environments - Rhodococcus pseudokoreensis
KEGG pathway rpsk01120

Modules complete in this genome:
Ectoine biosynthesis, aspartate => ectoine (M00033)
Formaldehyde assimilation, ribulose monophosphate pathway (M00345)
Pentose phosphate pathway (Pentose phosphate cycle) (M00004)
Pentose phosphate pathway, oxidative phase, glucose-6P => ribulose-5P (M00006)
Pentose phosphate pathway, non-oxidative phase, fructose-6P => ribose-5P (M00007)
Entner-Doudoroff pathway, glucose-6P => glyceraldehyde-3P + pyruvate (M00008)
Assimilatory sulfate reduction, sulfate => H2S (M00176)
Dissimilatory nitrate reduction, nitrate => ammonia (M00530)
Benzoate degradation, benzoate => catechol / methylbenzoate => methylcatechol (M00551)
Catechol ortho-cleavage, catechol => 3-oxoadipate (M00568)
Catechol meta-cleavage, catechol => acetyl-CoA / 4-methylcatechol => propanoyl-CoA (M00569)
Phosphate acetyltransferase-acetate kinase pathway, acetyl-CoA => acetate (M00579)
CAM (Crassulacean acid metabolism), dark (M00168)
Methylcitrate cycle (M00982)
